One subsystem of bin92.mdl (vicru93/Community-scale-metabolic-modelling-in-AD), a genome-scale metabolic model of an organism or community that the file does not name: 14 reactions and 18 genes.
The model file names no subsystems; reactions are grouped by the subsystem or pathway that their identifiers have in BiGG, VMH, KEGG or MetaCyc, so a group may be only a fragment of its pathway.

- NADP + 2,3-Dihydroxy-3-methylvalerate ⇌ NADPH + H+ + (R)-3-Hydroxy-3-methyl-2-oxopentanoate in the cytosol. (R)-2,3-Dihydroxy-3-methylpentanoate:NADP+ oxidoreductase (isomerizing) (EC 1.1.1.86), encoded by bin92.fa_assembly.RAST.CDS.1447 or (bin92.fa_assembly.RAST.CDS.1447_mRNA and bin92.fa_assembly.RAST.CDS.1447).
- 2-Aceto-2-hydroxybutanoate ⇌ (R)-3-Hydroxy-3-methyl-2-oxopentanoate in the cytosol. (S)-2-Aceto-2-hydroxybutanoate:NADP+ oxidoreductase (isomerizing) (EC 1.1.1.86, 5.4.99.3), encoded by bin92.fa_assembly.RAST.CDS.1447 or (bin92.fa_assembly.RAST.CDS.1447_mRNA and bin92.fa_assembly.RAST.CDS.1447).
- Pyruvate + L-Valine ⇌ L-Alanine + 3-Methyl-2-oxobutanoate in the cytosol. L-Valine:pyruvate aminotransferase (EC 2.6.1.66), encoded by bin92.fa_assembly.RAST.CDS.565_mRNA and bin92.fa_assembly.RAST.CDS.565.
- H2O + Acetyl-CoA + 3-Methyl-2-oxobutanoate → CoA + H+ + 2-Isopropylmalate in the cytosol. acetyl-CoA:3-methyl-2-oxobutanoate C-acetyltransferase (thioester-hydrolysing, carboxymethyl-forming) (EC 4.1.3.12, 2.3.3.13), encoded by bin92.fa_assembly.RAST.CDS.616_mRNA and bin92.fa_assembly.RAST.CDS.616.
- 2-Isopropylmalate ⇌ H2O + 2-Isopropylmaleate in the cytosol. 2-Isopropylmalate hydro-lyase (EC 4.2.1.33), encoded by (bin92.fa_assembly.RAST.CDS.1100 and bin92.fa_assembly.RAST.CDS.1100_mRNA) or (bin92.fa_assembly.RAST.CDS.1101 and bin92.fa_assembly.RAST.CDS.1101_mRNA).
- 3-Isopropylmalate ⇌ H2O + 2-Isopropylmaleate in the cytosol. 3-Isopropylmalate hydro-lyase (EC 4.2.1.33), encoded by bin92.fa_assembly.RAST.CDS.1100 and bin92.fa_assembly.RAST.CDS.1100_mRNA and bin92.fa_assembly.RAST.CDS.1101 and bin92.fa_assembly.RAST.CDS.1101_mRNA.
- NAD + 3-Isopropylmalate ⇌ NADH + H+ + 2-isopropyl-3-oxosuccinate in the cytosol. 3-Isopropylmalate:NAD+ oxidoreductase (EC 1.1.1.85), encoded by bin92.fa_assembly.RAST.CDS.818_mRNA and bin92.fa_assembly.RAST.CDS.818.
- H+ + 2-isopropyl-3-oxosuccinate → CO2 + 4MOP in the cytosol. 2-Oxo-4-methyl-3-carboxypentanoate decarboxylation, no gene assigned.
- 2,3-Dihydroxy-3-methylvalerate → H2O + 3MOP in the cytosol. (R)-2,3-Dihydroxy-3-methylpentanoate hydro-lyase (EC 4.2.1.9), encoded by bin92.fa_assembly.RAST.CDS.294 and bin92.fa_assembly.RAST.CDS.294_mRNA.
- NADH + CO2 + 2-Oxobutyrate ⇌ NAD + D-erythro-3-Methylmalate in the cytosol. (2R,3S)-3-methylmalate:NAD+ oxidoreductase (EC 1.1.1.85), encoded by bin92.fa_assembly.RAST.CDS.818_mRNA and bin92.fa_assembly.RAST.CDS.818.
- NADP + 2,3-Dihydroxy-isovalerate ⇌ NADPH + H+ + 2-Oxo-3-hydroxyisovalerate in the cytosol. (R)-2,3-Dihydroxy-3-methylbutanoate:NADP+ oxidoreductase (isomerizing) (EC 1.1.1.86), encoded by bin92.fa_assembly.RAST.CDS.1447 or (bin92.fa_assembly.RAST.CDS.1447_mRNA and bin92.fa_assembly.RAST.CDS.1447).
- Pyruvate + H+ + 2-Oxobutyrate → CO2 + 2-Aceto-2-hydroxybutanoate in the cytosol. pyruvate:2-oxobutanoate acetaldehydetransferase (decarboxylating) (EC 2.2.1.6), encoded by bin92.fa_assembly.RAST.CDS.996 and bin92.fa_assembly.RAST.CDS.996_mRNA and bin92.fa_assembly.RAST.CDS.997 and bin92.fa_assembly.RAST.CDS.997_mRNA.
- 2 Pyruvate + H+ → CO2 + (2S)-2-hydroxy-2-methyl-3-oxobutanoate in the cytosol. pyruvate:pyruvate acetaldehydetransferase (decarboxylating) (EC 4.1.3.18, 2.2.1.6), encoded by bin92.fa_assembly.RAST.CDS.996 and bin92.fa_assembly.RAST.CDS.996_mRNA and bin92.fa_assembly.RAST.CDS.997 and bin92.fa_assembly.RAST.CDS.997_mRNA.
- (2R)-2,3-dihydroxy-3-methylbutanoate → H2O + 3-Methyl-2-oxobutanoate in the cytosol. (R)-2,3-Dihydroxy-3-methylbutanoate hydro-lyase (EC 4.2.1.9), encoded by bin92.fa_assembly.RAST.CDS.294 and bin92.fa_assembly.RAST.CDS.294_mRNA.

Genes: bin92.fa_assembly.RAST.CDS.616_mRNA, bin92.fa_assembly.RAST.CDS.616, bin92.fa_assembly.RAST.CDS.1447, bin92.fa_assembly.RAST.CDS.1447_mRNA, bin92.fa_assembly.RAST.CDS.565_mRNA, bin92.fa_assembly.RAST.CDS.565, bin92.fa_assembly.RAST.CDS.1100, bin92.fa_assembly.RAST.CDS.1100_mRNA, bin92.fa_assembly.RAST.CDS.1101, bin92.fa_assembly.RAST.CDS.1101_mRNA, bin92.fa_assembly.RAST.CDS.818_mRNA, bin92.fa_assembly.RAST.CDS.818, bin92.fa_assembly.RAST.CDS.294, bin92.fa_assembly.RAST.CDS.294_mRNA, bin92.fa_assembly.RAST.CDS.996, bin92.fa_assembly.RAST.CDS.996_mRNA, bin92.fa_assembly.RAST.CDS.997, bin92.fa_assembly.RAST.CDS.997_mRNA

Subsystem: Valine, leucine and isoleucine biosynthesis